Cardiolipin Biosynthesis CL(18:2(9Z,12Z)/22:5(4Z,7Z,10Z,13Z,16Z)/18:4(6Z,9Z,12Z,15Z)/22:6(4Z,7Z,10Z,13Z,16Z,19Z)) (SMP0296686)

Organism: Mus musculus
Category: Metabolite Pathway / Metabolic

Summary:
Cardiolipin (CL) is an important component of the inner mitochondrial membrane where it constitutes about 20% of the total lipid composition. It is essential for the optimal function of numerous enzymes that are involved in mitochondrial energy metabolism (Wikipedia). Cardiolipin biosynthesis occurs mainly in the mitochondria, but there also exists an alternative synthesis route for CDP-diacylglycerol that takes place in the endoplasmic reticulum. This second route may supplement this pathway. All membrane-localized enzymes are coloured dark green in the image. First, dihydroxyacetone phosphate (or glycerone phosphate) from glycolysis is used by the cytosolic enzyme glycerol-3-phosphate dehydrogenase [NAD(+)] to synthesize sn-glycerol 3-phosphate. Second, the mitochondrial outer membrane enzyme glycerol-3-phosphate acyltransferase esterifies an acyl-group to the sn-1 position of sn-glycerol 3-phosphate to form 1-acyl-sn-glycerol 3-phosphate (lysophosphatidic acid or LPA). Third, the enzyme 1-acyl-sn-glycerol-3-phosphate acyltransferase converts LPA into phosphatidic acid (PA or 1,2-diacyl-sn-glycerol 3-phosphate) by esterifying an acyl-group to the sn-2 position of the glycerol backbone. PA is then transferred to the inner mitochondrial membrane to continue cardiolipin synthesis. Fourth, magnesium-dependent phosphatidate cytidylyltransferase catalyzes the conversion of PA into CDP-diacylglycerol. Fifth, CDP-diacylglycerol--glycerol-3-phosphate 3-phosphatidyltransferase synthesizes phosphatidylglycerophosphate (PGP). Sixth, phosphatidylglycerophosphatase and protein-tyrosine phosphatase dephosphorylates PGP to form phosphatidylglycerol (PG). Last, cardiolipin synthase catalyzes the synthesis of cardiolipin by transferring a phosphatidyl group from a second CDP-diacylglycerol to PG. It requires a divalent metal cation cofactor.

Reactions among these elements:
1. Dihydroxyacetone phosphate + NADH => Glycerol 3-phosphate + NAD; enzyme: Glycerol-3-phosphate dehydrogenase [NAD(+)], cytoplasmic (Gpd1)
2. Linoleoyl-CoA + Glycerol 3-phosphate => Coenzyme A + LysoPA(18:2(9Z,12Z)/0:0); enzyme: Glycerol-3-phosphate acyltransferase (Gpam), glycerol-3-phosphate acyltransferase
3. LysoPA(18:2(9Z,12Z)/0:0) + Osbondoyl-CoA => PA(18:2(9Z,12Z)/22:5(4Z,7Z,10Z,13Z,16Z)) + Coenzyme A; enzyme: 1-Acyl-sn-glycerol-3-phosphate acyltransferase epsilon (Agpat5)
4. Cytidine triphosphate + PA(18:2(9Z,12Z)/22:5(4Z,7Z,10Z,13Z,16Z)) => Pyrophosphate + CDP-DG(18:2(9Z,12Z)/22:5(4Z,7Z,10Z,13Z,16Z)); enzyme: Phosphatidate cytidylyltransferase 2 (Cds2)
5. CDP-DG(18:2(9Z,12Z)/22:5(4Z,7Z,10Z,13Z,16Z)) + Glycerol 3-phosphate => PGP(18:2(9Z,12Z)/22:5(4Z,7Z,10Z,13Z,16Z)) + Cytidine monophosphate; enzyme: CDP-diacylglycerol--glycerol-3-phosphate 3-phosphatidyltransferase, mitochondrial (Pgs1)

Proteins:
Glycerol-3-phosphate dehydrogenase [NAD(+)], cytoplasmic (Gpd1, P13707); Glycerol-3-phosphate dehydrogenase [NAD(+)], cytoplasmic (Gpd1, Q5DTS5); 1-Acyl-sn-glycerol-3-phosphate acyltransferase epsilon (Agpat5, Q9D1E8); 1-acyl-sn-glycerol-3-phosphate acyltransferase epsilon (Agpat5, Q8CGN6); Phosphatidate cytidylyltransferase 2 (Cds2, Q99L43); Phosphatidate cytidylyltransferase 2 (Cds2, Q6NSU1); CDP-diacylglycerol--glycerol-3-phosphate 3-phosphatidyltransferase, mitochondrial (Pgs1, Q8BHF7); CDP-diacylglycerol--glycerol-3-phosphate 3-phosphatidyltransferase, mitochondrial (Pgs1, Q8R4R7); Phosphatidylglycerophosphatase and protein-tyrosine phosphatase 1 (Ptpmt1, Q66GT5); Phosphatidylglycerophosphatase and protein-tyrosine phosphatase 1 (Ptpmt1, Q9D622); Glycerol-3-phosphate acyltransferase; Cardiolipin synthase

Genes in the diagram:
Gpam, Crls1

Metabolites:
CDP-DG(18:2(9Z,12Z)/22:5(4Z,7Z,10Z,13Z,16Z)); Coenzyme A; Cytidine monophosphate; Cytidine triphosphate; Dihydroxyacetone phosphate; Glycerol 3-phosphate; Hydrogen Ion; Linoleoyl-CoA; LysoPA(18:2(9Z,12Z)/0:0); NAD; NADH; Osbondoyl-CoA; PA(18:2(9Z,12Z)/22:5(4Z,7Z,10Z,13Z,16Z)); PG(16:0/16:0); PGP(18:2(9Z,12Z)/22:5(4Z,7Z,10Z,13Z,16Z)); Phosphate; Pyrophosphate; Water

References:
PMID 3027100, PMID 3755721, PMID 3015943, PMID 1721057, PMID 16682971, PMID 16141072